GCA_000742135.1 (dienerlab/2026_strain_course): Entner-Doudoroff shunt
Organism: an organism or community that the file does not name
5 reactions and 7 genes.

1. 6-Phospho-D-gluconate hydro-lyase(2-dehydro-3-deoxy-6-phospho-D-gluconate-forming) (rxn01477_c0), EC 4.2.1.12
   6-Phospho-D-gluconate => H2O + 2-Keto-3-deoxy-6-phosphogluconate  (cytosol)
   Genes: KN046818_1_2736 or KN046818_1_4755

2. 2-dehydro-3-deoxy-D-gluconate-6-phosphate D-glyceraldehyde-3-phosphate-lyase (rxn03884_c0), EC 4.1.2.55, 4.1.2.14
   2-Keto-3-deoxy-6-phosphogluconate <=> Pyruvate + Glyceraldehyde3-phosphate  (cytosol)
   Genes: KN046818_1_114 or KN046818_1_2735

3. 2-dehydro-3-deoxy-D-galactonate-6-phosphate D-glyceraldehyde-3-phosphate-lyase (pyruvate-forming) (rxn00783_c0), EC 4.1.2.55, 4.1.2.14
   2-Dehydro-3-deoxy-D-galactonate 6-phosphate <=> Pyruvate + Glyceraldehyde3-phosphate  (cytosol)
   Genes: KN046818_1_114 or KN046818_1_2735

4. D-4-Hydroxy-2-oxoglutarate glyoxylate-lyase (rxn15044_c0), EC 4.1.1.112
   (2R)-2-hydroxy-4-oxopentanedioate <=> Pyruvate + Glyoxalate  (cytosol)
   Genes: KN046818_1_114 or KN046818_1_2735 or KN046818_1_4551 or KN046818_1_487 or KN046818_1_488

5. 6-Phospho-D-gluconate hydro-lyase(2-dehydro-3-deoxy-6-phospho-D-gluconate-forming) (rxn15296_c0), EC 4.2.1.12
   6-Phospho-D-gluconate => H2O + 2-Dehydro-3-deoxy-D-galactonate 6-phosphate  (cytosol)
   Genes: KN046818_1_2736 or KN046818_1_4755

Genes: KN046818_1_114, KN046818_1_2735, KN046818_1_2736, KN046818_1_4755, KN046818_1_4551, KN046818_1_487, KN046818_1_488